One subsystem of Path2Models BMID000000140593, a genome-scale metabolic model of Pusillimonas sp. (strain T7-7): 3 reactions and 1 gene.
The model assigns no subsystems; reactions are grouped by the KEGG pathway of their KEGG reaction, so a group may be only a fragment of its pathway. Arrows are two-way because the pipeline did not curate directions.

- CoA + OPC4-3-ketoacyl-CoA <-> acetyl-CoA(4-) + jasmonoyl-CoA in the intracellular. R07899 (EC 2.3.1.16), encoded by PT7_3151.
- CoA + OPC6-3-ketoacyl-CoA <-> acetyl-CoA(4-) + OPC4-CoA in the intracellular. R07895 (EC 2.3.1.16), encoded by PT7_3151.
- CoA + OPC8-3-ketoacyl-CoA <-> acetyl-CoA(4-) + OPC6-CoA in the intracellular. R07891 (EC 2.3.1.16), encoded by PT7_3151.

Subsystem: alpha-Linolenic acid metabolism